Valine, leucine and isoleucine degradation in Bacteroides eggerthii
Subsystem of 28111.0 (lanl/friendlyNets), a genome-scale metabolic model of Bacteroides eggerthii. It holds 5 reactions and 4 genes.
The model file names no subsystems; reactions are grouped by the subsystem or pathway that their identifiers have in BiGG, VMH, KEGG or MetaCyc, so a group may be only a fragment of its pathway.

reaction | equation | compartment | EC | gene rule | PMID
rxn01575_c0: L-Isoleucine:2-oxoglutarate aminotransferase | L-Isoleucine + 2-Oxoglutarate <-> 3MOP + L-Glutamate | cytosol | 2.6.1.42 | QRQ49627.1 | -
rxn00903_c0: L-Valine:2-oxoglutarate aminotransferase | L-Valine + 2-Oxoglutarate <-> L-Glutamate + 3-Methyl-2-oxobutanoate | cytosol | 2.6.1.42, 2.6.1.6 | QRQ49627.1 | -
rxn00806_c0: L-Leucine:2-oxoglutarate aminotransferase | 2-Oxoglutarate + L-Leucine <-> 4MOP + L-Glutamate | cytosol | 2.6.1.42, 2.6.1.6, 2.6.1.67 | QRQ49627.1 | -
rxn01996_c0: Methylmalonyl-CoA epimerase | L-methylmalonyl-CoA <-> D-methylmalonyl-CoA | cytosol | 5.1.99.1 | QRQ48120.1 | -
rxn00602_c0: (R)-Methylmalonyl-CoA CoA-carbonylmutase | L-methylmalonyl-CoA <-> Succinyl-CoA | cytosol | 5.4.99.2 | QRQ49791.1 or QRQ49792.1 | -